# Cardiolipin Biosynthesis CL(14:0/22:6(4Z,7Z,10Z,13Z,16Z,19Z)/18:1(9Z)/22:5(7Z,10Z,13Z,16Z,19Z)) (SMP0221400)

Organism: Homo sapiens
Category: Metabolite Pathway / Metabolic

## Summary
Cardiolipin (CL) is an important component of the inner mitochondrial membrane where it constitutes about 20% of the total lipid composition. It is essential for the optimal function of numerous enzymes that are involved in mitochondrial energy metabolism (Wikipedia). Cardiolipin biosynthesis occurs mainly in the mitochondria, but there also exists an alternative synthesis route for CDP-diacylglycerol that takes place in the endoplasmic reticulum. This second route may supplement this pathway. All membrane-localized enzymes are coloured dark green in the image. First, dihydroxyacetone phosphate (or glycerone phosphate) from glycolysis is used by the cytosolic enzyme glycerol-3-phosphate dehydrogenase [NAD(+)] to synthesize sn-glycerol 3-phosphate. Second, the mitochondrial outer membrane enzyme glycerol-3-phosphate acyltransferase esterifies an acyl-group to the sn-1 position of sn-glycerol 3-phosphate to form 1-acyl-sn-glycerol 3-phosphate (lysophosphatidic acid or LPA). Third, the enzyme 1-acyl-sn-glycerol-3-phosphate acyltransferase converts LPA into phosphatidic acid (PA or 1,2-diacyl-sn-glycerol 3-phosphate) by esterifying an acyl-group to the sn-2 position of the glycerol backbone. PA is then transferred to the inner mitochondrial membrane to continue cardiolipin synthesis. Fourth, magnesium-dependent phosphatidate cytidylyltransferase catalyzes the conversion of PA into CDP-diacylglycerol. Fifth, CDP-diacylglycerol--glycerol-3-phosphate 3-phosphatidyltransferase synthesizes phosphatidylglycerophosphate (PGP). Sixth, phosphatidylglycerophosphatase and protein-tyrosine phosphatase dephosphorylates PGP to form phosphatidylglycerol (PG). Last, cardiolipin synthase catalyzes the synthesis of cardiolipin by transferring a phosphatidyl group from a second CDP-diacylglycerol to PG. It requires a divalent metal cation cofactor.

## Proteins
Glycerol-3-phosphate dehydrogenase [NAD(+)], cytoplasmic (GPD1, P21695); 1-Acyl-sn-glycerol-3-phosphate acyltransferase epsilon (AGPAT5, Q9NUQ2); Phosphatidate cytidylyltransferase 2 (CDS2, O95674); CDP-diacylglycerol--glycerol-3-phosphate 3-phosphatidyltransferase, mitochondrial (PGS1, Q32NB8); Phosphatidylglycerophosphatase and protein-tyrosine phosphatase 1 (PTPMT1, Q8WUK0); Cardiolipin synthase (CRLS1, Q9UJA2); Glycerol-3-phosphate acyltransferase

## Genes in the diagram
GPAM

## Metabolites
CDP-DG(14:0/18:1(9Z)); Coenzyme A; Cytidine monophosphate; Cytidine triphosphate; Dihydroxyacetone phosphate; Glycerol 3-phosphate; Hydrogen Ion; LysoPA(14:0/0:0); NAD; NADH; Oleoyl-CoA; PA(14:0/18:1(9Z)); PG(16:0/16:0); PGP(14:0/18:1(9Z)); Phosphate; Pyrophosphate; Tetradecanoyl-CoA ; Water

## Reactions among these elements
1. Dihydroxyacetone phosphate + NADH => Glycerol 3-phosphate + NAD; enzyme: Glycerol-3-phosphate dehydrogenase [NAD(+)], cytoplasmic (GPD1)
2. CDP-DG(14:0/18:1(9Z)) + Glycerol 3-phosphate => PGP(14:0/18:1(9Z)) + Cytidine monophosphate; enzyme: CDP-diacylglycerol--glycerol-3-phosphate 3-phosphatidyltransferase, mitochondrial
3. Tetradecanoyl-CoA  + Glycerol 3-phosphate => Coenzyme A + LysoPA(14:0/0:0); enzyme: Glycerol-3-phosphate acyltransferase (GPAM), glycerol-3-phosphate acyltransferase
4. LysoPA(14:0/0:0) + Oleoyl-CoA => Coenzyme A + PA(14:0/18:1(9Z)); enzyme: 1-Acyl-sn-glycerol-3-phosphate acyltransferase epsilon

## References
PMID 16678169, PMID 21173190, PMID 22409430, PMID 18238778, PMID 16460752, PMID 24549054, PMID 7772607, PMID 14702039, PMID 17974005